Glycolysis / Gluconeogenesis in Eubacterium sp. CAG:192
Subsystem of 1262883.0 (lanl/friendlyNets), a genome-scale metabolic model of Eubacterium sp. CAG:192. It holds 13 reactions and 18 genes.
The model file names no subsystems; reactions are grouped by the subsystem or pathway that their identifiers have in BiGG, VMH, KEGG or MetaCyc, so a group may be only a fragment of its pathway.

reaction | equation | compartment | EC | gene rule | PMID
ATP:oxaloacetate carboxy-lyase (transphosphorylating;phosphoenolpyruvate-forming) | Oxaloacetate + ATP -> CO2 + Phosphoenolpyruvate + ADP | cytosol | 4.1.1.49 | CDB13686.1 | -
2-phospho-D-glycerate hydro-lyase (phosphoenolpyruvate-forming) | 2-Phospho-D-glycerate <-> H2O + Phosphoenolpyruvate | cytosol | 4.2.1.11 | CDB13586.1 or CDB13681.1 | -
Salicin 6-phosphate glucohydrolase | H2O + Salicin-6P -> beta-D-Glucose 6-phosphate + Saligenin | cytosol | 3.2.1.86 | CDB12436.1 | -
beta-D-Glucose 6-phosphate ketol-isomerase | beta-D-Glucose 6-phosphate <-> D-fructose-6-phosphate | cytosol | 5.3.1.9 | CDB12704.1 | -
D-Glyceraldehyde-3-phosphate:NAD+ oxidoreductase(phosphorylating) | NAD + Phosphate + Glyceraldehyde3-phosphate <-> 1,3-Bisphospho-D-glycerate + NADH + H+ | cytosol | 1.2.1.12, 1.2.1.59 | CDB13582.1 | -
(S)-Lactate:NAD+ oxidoreductase | NAD + L-Lactate <-> NADH + Pyruvate + H+ | cytosol | 1.1.1.27 | CDB12969.1 | -
ATP:pyruvate 2-O-phosphotransferase | ATP + Pyruvate -> ADP + Phosphoenolpyruvate + H+ | cytosol | 2.7.1.40 | CDB12808.1 | -
pyruvate:thiamin diphosphate acetaldehydetransferase (decarboxylating) | Pyruvate + TPP + H+ -> 2-Hydroxyethyl-ThPP + CO2 | cytosol | 1.2.4.1, 2.2.1.6, 4.1.1.1 | CDB12419.1 and CDB12577.1 | -
pyruvate:ferredoxin 2-oxidoreductase (CoA-acetylating) | CoA + Pyruvate + 2 Oxidizedferredoxin -> CO2 + Acetyl-CoA + H+ + 2 Reducedferredoxin | cytosol | 1.2.7.-, 1.2.7.1 | CDB13076.1 or CDB13078.1 or CDB13077.1 or CDB13075.1 | -
D-glyceraldehyde-3-phosphate aldose-ketose-isomerase | Glyceraldehyde3-phosphate <-> Glycerone-phosphate | cytosol | 5.3.1.1 | CDB13583.1 | -
Arbutin 6-phosphate glucohydrolase | H2O + Arbutin-6P -> Quinol + beta-D-Glucose 6-phosphate | cytosol | 3.2.1.86 | CDB12436.1 | -
2-Phospho-D-glycerate 2,3-phosphomutase | 2-Phospho-D-glycerate <-> 3-Phosphoglycerate | cytosol | 5.4.2.1, 5.4.2.11, 5.4.2.12 | CDB13585.1 or CDB13533.1 | -
D-glucose 1-epimerase | D-Glucose <-> beta-D-Glucose | cytosol | 5.1.3.3 | CDB13412.1 | -

Genes: CDB13686.1, CDB12808.1, CDB12436.1, CDB13582.1, CDB12704.1, CDB12969.1, CDB13583.1, CDB13585.1, CDB13533.1, CDB12419.1, CDB12577.1, CDB13586.1, CDB13681.1, CDB13412.1, CDB13076.1, CDB13078.1, CDB13077.1, CDB13075.1